One subsystem of AGORA2 Lachnobacterium bovis C6A12, a genome-scale metabolic model of Lachnobacterium bovis C6A12, version 2.01: 7 reactions and 5 genes.
Reactions are grouped by the subsystem they have in other AGORA2 strains.

- dCMP + H2O + H+ <=> dUMP + Ammonium in the cytoplasm. DCMP Deaminase (EC 3.5.4.12), encoded by T535_RS0107355. Rhea 22927; KEGG R01663; MetaNetX MNXR97185.
- Deoxycytidine + H2O + H+ => Deoxyuridine + Ammonium in the cytoplasm. Deoxycytidine Deaminase (EC 3.5.4.5), encoded by T535_RS0102315. Rhea 13436; KEGG R02485; MetaNetX MNXR97207.
- dUTP + H2O => dUMP + H+ + Diphosphate in the cytoplasm. DUTP Diphosphatase (EC 3.6.1.-, 3.6.1.23, 3.6.1.9), encoded by T535_RS0109135. Rhea 10251; KEGG R02100; MetaNetX MNXR97822.
- H2O + P1,P4-Bis(5-uridyl) tetraphosphate; UppppU <=> 2 H+ + UMP + UTP in the cytoplasm. P1,P4-Bis(5-nucleosyl)-tetraphosphate nucleotidohydrolase (EC 3.6.1.17), encoded by T535_RS0108395. MetaNetX MNXR73713.
- Cytidine + H2O + H+ => Ammonium + Uridine in the cytoplasm. Cytidine Deaminase (EC 3.5.4.5), encoded by T535_RS0102315. Rhea 16072; KEGG R01878; MetaNetX MNXR97039.
- phosphate + Uridine <=> alpha-D-Ribose 1-phosphate + uracil in the cytoplasm. Pyrimidine-Nucleoside Phosphorylase (Uracil) (EC 2.4.2.2, 2.4.2.3), encoded by T535_RS0102425. Rhea 24391; KEGG R01876; MetaNetX MNXR103377.
- cytosine + alpha-D-Ribose 1-phosphate <=> Cytidine + phosphate in the cytoplasm. pyrimidine nucleoside phosphorylase cytosine (EC 2.4.2.2), encoded by T535_RS0102425. MetaNetX MNXR4547.

Genes: T535_RS0102315, T535_RS0107355, T535_RS0109135, T535_RS0102425, T535_RS0108395

Subsystem: Pyrimidine catabolism